Path2Models BMID000000141223: genome-scale metabolic model of Xenorhabdus nematophila (strain ATCC 19061 / DSM 3370 / LMG 1036 / NCIB 9965 / AN6)
Generated automatically from KEGG and MetaCyc with the SuBliMinaL Toolbox for the Path2Models project (PMID 24180668). The file also holds 1914 placeholder transport steps without genes, one for each metabolite, which are not listed.

The model has 2007 reactions, 3767 metabolites and 1969 genes. Metabolites by compartment: intracellular 1867, extracellular 1867, biomass 33.
The model assigns no subsystems; reactions are grouped by the KEGG pathway of their KEGG reaction, so a group may be only a fragment of its pathway. Arrows are two-way because the pipeline did not curate directions.

Subsystems (reactions, genes):
- Reactions with no subsystem: 776, 898
- Purine metabolism: 98, 129
- Pyrimidine metabolism: 83, 86
- Porphyrin and chlorophyll metabolism: 52, 65
- Arginine and proline metabolism: 51, 63
- Glycolysis / Gluconeogenesis: 44, 64
- Amino sugar and nucleotide sugar metabolism: 44, 59
- Fatty acid biosynthesis: 44, 19
- Pyruvate metabolism: 41, 73
- Cysteine and methionine metabolism: 40, 53
- Glycine, serine and threonine metabolism: 36, 62
- Fatty acid degradation: 33, 24
- Ubiquinone and other terpenoid-quinone biosynthesis: 31, 36
- Alanine, aspartate and glutamate metabolism: 31, 59
- Phenylalanine, tyrosine and tryptophan biosynthesis: 31, 44
- Carbon fixation pathways in prokaryotes: 30, 65
- Glyoxylate and dicarboxylate metabolism: 30, 41
- Methane metabolism: 28, 52
- Folate biosynthesis: 28, 27
- One carbon pool by folate: 27, 23
- Pentose phosphate pathway: 26, 41
- Citrate cycle (TCA cycle): 26, 40
- Fatty acid elongation: 25, 16
- Glycerophospholipid metabolism: 25, 30
- Propanoate metabolism: 24, 34
- Butanoate metabolism: 24, 46
- Valine, leucine and isoleucine biosynthesis: 24, 30
- Valine, leucine and isoleucine degradation: 23, 18
- Phenylalanine metabolism: 23, 53
- Aminoacyl-tRNA biosynthesis: 23, 51
- Nicotinate and nicotinamide metabolism: 22, 31
- Carbon fixation in photosynthetic organisms: 20, 37
- Tyrosine metabolism: 20, 30
- Pantothenate and CoA biosynthesis: 20, 40
- Lipopolysaccharide biosynthesis: 20, 29
- Histidine metabolism: 19, 28
- Vitamin B6 metabolism: 18, 17
- Biotin metabolism: 18, 17
- Lysine biosynthesis: 17, 30
- Fructose and mannose metabolism: 15, 22
- Starch and sucrose metabolism: 15, 18
- Glutathione metabolism: 15, 20
- Sulfur metabolism: 15, 31
- Nitrogen metabolism: 15, 21
- Terpenoid backbone biosynthesis: 15, 25
- Inositol phosphate metabolism: 14, 14
- Thiamine metabolism: 14, 15
- Biosynthesis of unsaturated fatty acids: 13, 17
- Peptidoglycan biosynthesis: 13, 18
- alpha-Linolenic acid metabolism: 13, 12
- Riboflavin metabolism: 13, 15
- Glycerolipid metabolism: 12, 15
- Tryptophan metabolism: 11, 16
- Selenocompound metabolism: 11, 16
- Galactose metabolism: 10, 10
- Lysine degradation: 9, 13
- beta-Alanine metabolism: 9, 15
- Benzoate degradation: 8, 14
- Taurine and hypotaurine metabolism: 8, 14
- D-Glutamine and D-glutamate metabolism: 7, 20
- Streptomycin biosynthesis: 6, 8
- Steroid degradation: 6, 2
- Cyanoamino acid metabolism: 5, 12
- C5-Branched dibasic acid metabolism: 5, 15
- Xylene degradation: 5, 6
- Styrene degradation: 5, 7
- Lipoic acid metabolism: 5, 3
- Pentose and glucuronate interconversions: 4, 8
- Aminobenzoate degradation: 4, 6
- Geraniol degradation: 4, 4
- Isoquinoline alkaloid biosynthesis: 4, 8
- Dioxin degradation: 4, 6
- Tropane, piperidine and pyridine alkaloid biosynthesis: 4, 8
- Betalain biosynthesis: 4, 2
- Ascorbate and aldarate metabolism: 3, 6
- Glucosinolate biosynthesis: 3, 4
- Butirosin and neomycin biosynthesis: 3, 3
- Nitrotoluene degradation: 3, 1
- Clavulanic acid biosynthesis: 3, 3
- Novobiocin biosynthesis: 2, 7
- Caprolactam degradation: 2, 7
- D-Alanine metabolism: 2, 7
- Polyketide sugar unit biosynthesis: 2, 4
- Chloroalkane and chloroalkene degradation: 2, 3
- Naphthalene degradation: 2, 3
- Limonene and pinene degradation: 2, 3
- Glycosphingolipid biosynthesis - ganglio series: 2, 1
- Retinol metabolism: 2, 1
- Glycosaminoglycan degradation: 2, 1
- Toluene degradation: 2, 2
- Biosynthesis of 12-, 14- and 16-membered macrolides: 2, 1
- Penicillin and cephalosporin biosynthesis: 2, 4
- Biosynthesis of siderophore group nonribosomal peptides: 1, 2
- Benzoxazinoid biosynthesis: 1, 3
- Biosynthesis of vancomycin group antibiotics: 1, 2
- Tetracycline biosynthesis: 1, 5
- Aflatoxin biosynthesis: 1, 5
- Biosynthesis of type II polyketide products: 1, 1
- Arachidonic acid metabolism: 1, 2
- Zeatin biosynthesis: 1, 1
- Biosynthesis of ansamycins: 1, 1
- Phosphonate and phosphinate metabolism: 1, 1
- Ethylbenzene degradation: 1, 1
- Polycyclic aromatic hydrocarbon degradation: 1, 1
- Indole alkaloid biosynthesis: 1, 2
- Linoleic acid metabolism: 1, 1
- Atrazine degradation: 1, 1
- Puromycin biosynthesis: 1, 1
- Steroid hormone biosynthesis: 1, 1
- Synthesis and degradation of ketone bodies: 1, 1
- D-Arginine and D-ornithine metabolism: 1, 2

Biomass reaction BIOMASS_REACTION: glycine + L-tyrosine zwitterion + L-aspartate(1-) + L-lysinium(1+) + L-threonine zwitterion + L-isoleucine zwitterion + L-leucine zwitterion + L-valine zwitterion + L-argininium(1+) + L-asparagine zwitterion + glutamate(1-) + L-glutamine zwitterion + L-proline + L-histidine zwitterion + L-alanine zwitterion + L-serine + L-cysteine zwitterion + L-methionine zwitterion + L-phenylalanine + L-tryptophan zwitterion + AMP + GMP(3-) + CMP + UMP(2-) + dAMP + dGMP(2-) + dCMP(2-) + dTMP + glycogen + ATP => ADP + phosphate + biomass